Pathway: Fructose and mannose metabolism - Diaphorobacter sp. LI3
KEGG pathway dil00051
Organism: Diaphorobacter sp. LI3
The steps and any description are KEGG's general ones. This genome's genes are matched to them by orthology.
Only part of this genome's gene assignments is listed here.
Class: Metabolism > Carbohydrate metabolism

Reactions:
  D-Glyceraldehyde 3-phosphate <=> Glycerone phosphate (R01015, EC 5.3.1.1). Catalysed by triosephosphate isomerase (TIM): tpiA (MRB47_13945).
